AGORA2 Proteus mirabilis HI4320: Lipopolysaccharide biosynthesis
Organism: Proteus mirabilis HI4320
30 reactions and 23 genes.
Reactions are grouped by the subsystem they have in other AGORA2 strains.

- D-Arabinose 5-phosphate + Water + Phosphoenolpyruvate ⇌ 3-Deoxy-D-manno-octulosonate 8-phosphate + hydrogenphosphate in the cytoplasm. 3-deoxy-D-manno-octulosonic-acid 8-phosphate synthease, reversible (EC 2.5.1.55), encoded by kdsA [PMI_RS05280].
- Water + 3-Deoxy-D-manno-octulosonate 8-phosphate → 3-Deoxy-D-manno-2-octulosonate + hydrogenphosphate in the cytoplasm. 3-deoxy-manno-octulosonate-8-phosphatase (EC 3.1.3.45), encoded by kdsC [WP_004245301.1] or kdsC [PMI_RS18170].
- CTP + 3-Deoxy-D-manno-2-octulosonate → CMP-3-deoxy-D-manno-octulosonate + Diphosphate in the cytoplasm. 3-deoxy-manno-octulosonate cytidylyltransferase (EC 2.7.7.38), encoded by kdsB [PMI_RS03550] or kdsB [WP_004244594.1] or PMI_RS10815 [WP_004244293.1] or PMI_RS10815 or cdsA [PMI_RS11255] or cdsA [WP_012368302.1].
- CMP-3-deoxy-D-manno-octulosonate + KDO-lipid IV(A) ⇌ CMP + proton + KDO(2)-lipid IV(A) in the cytoplasm. 3-deoxy-D-manno-octulosonic acid transferase (EC 2.4.99.13), encoded by waaA [PMI_RS15660] or PMI_RS06965 [WP_012367996.1].
- Dodecanoyl-ACP (n-C12:0ACP) + KDO(2)-lipid IV(A) → acyl carrier protein + KDO(2)-lipid IV(A) with laurate in the cytoplasm. Endotoxin Synthesis (lauroyl transferase) (EC 2.3.1.-), encoded by lpxL [PMI_RS03970] or PMI_RS08250 [WP_004243585.1] or PMI_RS08250 or lpxM [PMI_RS05570].
- KDO(2)-lipid IV(A) with laurate + Myristoyl-ACP (n-C14:0ACP) → acyl carrier protein + KDO(2)-lipid (A) in the cytoplasm. Endotoxin Synthesis (myristoyl transferase) (EC 2.3.1.-), no gene assigned.
- ADP-L-glycero-D-manno-heptose + KDO(2)-lipid (A) → ADP + proton + heptosyl-kdo2-lipidA in the cytoplasm. heptosyltransferase I (LPS core synthesis) (EC 2.4.1.-), encoded by rfaC [PMI_RS15695].
- ADP-L-glycero-D-manno-heptose + heptosyl-kdo2-lipidA → ADP + proton + heptosyl-heptosyl-kdo2-lipidA in the cytoplasm. heptosyltransferase II (LPS core synthesis) (EC 2.4.1.-), encoded by PMI_RS15685 or PMI_RS15625 or rfaF [PMI_RS15700].
- ATP + heptosyl-heptosyl-kdo2-lipidA → ADP + proton + phospho-heptosyl-heptosyl-kdo2-lipidA in the cytoplasm. LPS heptose kinase I (LPS core synthesis) (EC 2.7.1.166), no gene assigned.
- ADP-L-glycero-D-manno-heptose + phospho-heptosyl-heptosyl-kdo2-lipidA → ADP + proton + heptosyl-phospho-heptosyl-heptosyl-kdo2-lipidA in the cytoplasm. heptosyltransferase III (LPS core synthesis) (EC 2.4.1.-), encoded by rfaQ [PMI_RS15665].
- ATP + heptosyl-phospho-heptosyl-heptosyl-kdo2-lipidA → ADP + proton + phospho-heptosyl-phospho-heptosyl-heptosyl-kdo2-lipidA in the cytoplasm. LPS heptose kinase II (LPS core synthesis) (EC 2.7.1.167), no gene assigned.
- CMP-3-deoxy-D-manno-octulosonate + phospho-heptosyl-phospho-heptosyl-heptosyl-kdo2-lipidA → CMP + proton + kdo-phospho-heptosyl-phospho-heptosyl-heptosyl-kdo2-lipidA in the cytoplasm. 3-deoxy-D-manno-octulosonic acid transferase III (LPS core biosynthesis) (EC 2.4.99.12), no gene assigned.
- dTDP-L-rhamnose + kdo-phospho-heptosyl-phospho-heptosyl-heptosyl-kdo2-lipidA → dTDP + proton + inner core oligosaccharide lipid A (E coli) in the cytoplasm. rhamnosyltransferase I (LPS core biosynthesis) (EC 2.4.1.-), no gene assigned.
- inner core oligosaccharide lipid A (E coli) + UDPglucose → glucosyl-inner core oligosaccharide lipid A + proton + UDP in the cytoplasm. glucosyltransferase I (LPS core synthesis) (EC 2.4.1.-), encoded by PMI_RS15670.
- glucosyl-inner core oligosaccharide lipid A + UDPglucose → galactosyl-glucosyl-inner core oligosaccharide lipid A + proton + UDP in the cytoplasm. galactosyltransferase I (LPS core synthesis) (EC 2.4.1.-), no gene assigned.
- galactosyl-glucosyl-inner core oligosaccharide lipid A + UDPglucose → glucosyl-galactosyl-glucosyl-inner core oligosaccharide lipid A + proton + UDP in the cytoplasm. glucosyltransferase II (LPS core synthesis) (EC 2.4.1.-), no gene assigned.
- glucosyl-galactosyl-glucosyl-inner core oligosaccharide lipid A + UDPglucose → glucosyl-glucosyl-galactosyl-glucosyl-inner core oligosaccharide lipid A + proton + UDP in the cytoplasm. glucosyltransferase III (LPS core synthesis) (EC 2.4.1.-), no gene assigned.
- ADP-L-glycero-D-manno-heptose + glucosyl-glucosyl-galactosyl-glucosyl-inner core oligosaccharide lipid A → ADP + core oligosaccharide lipid A + proton in the cytoplasm. heptosyltransferase IV (LPS core synthesis) (EC 2.4.1.56), no gene assigned.
- CMP-3-deoxy-D-manno-octulosonate + 2,3,23-Tetrakis(beta-hydroxymyristoyl)-D-glucosaminyl-1,6-beta-D-glucosamine 1,4-bisphosphate → CMP + proton + KDO-lipid IV(A) in the cytoplasm. 3-deoxy-D-manno-octulosonic acid transferase (EC 2.4.99.12), encoded by waaA [PMI_RS15660] or PMI_RS06965 [WP_012367996.1].
- Sedoheptulose 7-phosphate ⇌ D-Glycero-D-manno-heptose 7-phosphate in the cytoplasm. sedoheptulose 7-phosphate isomerase (reversible) (EC 5.3.1.-), no gene assigned.
- ATP + D-Glycero-D-manno-heptose 7-phosphate → ADP + D-Glycero-D-manno-heptose 1,7-bisphosphate + proton in the cytoplasm. D-glycero-D-manno-heptose 7-phosphate kinase (EC 2.7.1.167, 2.7.7.70), no gene assigned.
- D-Glycero-D-manno-heptose 1,7-bisphosphate + Water → D-Glycero-D-manno-heptose 1-phosphate + hydrogenphosphate in the cytoplasm. D-glycero-D-manno-heptose 1,7-bisphosphate phosphatase (EC 3.1.3.82, 3.1.3.83), encoded by gmhB [PMI_RS11150].
- ATP + D-Glycero-D-manno-heptose 1-phosphate + proton → ADP-D-glycero-D-manno-heptose + Diphosphate in the cytoplasm. D-glycero-D-manno-hepose 1-phosphate adenyltransferase (EC 2.7.1.167, 2.7.7.70), no gene assigned.
- ADP-D-glycero-D-manno-heptose → ADP-L-glycero-D-manno-heptose in the cytoplasm. ADP-D-glycero-D-manno-heptose epimerase (EC 5.1.3.20), encoded by rfaD [PMI_RS15705].
- dTDP-4-dehydro-6-deoxy-L-mannose(2-) + proton + Nicotinamide adenine dinucleotide phosphate - reduced ⇌ dTDP-L-rhamnose + Nicotinamide adenine dinucleotide phosphate in the cytoplasm. dTDP-4-dehydrorhamnose reductase, reversible (EC 1.1.1.133), no gene assigned.
- Water + UDP-3-O-(3-hydroxytetradecanoyl)-N-acetylglucosamine → Acetate + UDP-3-O-(3-hydroxytetradecanoyl)-D-glucosamine in the cytoplasm. UDP-3-O-acetylglucosamine deacetylase (EC 3.5.1.108), encoded by lpxC [PMI_RS10170] or lpxC [WP_012368233.1].
- (R)-3-Hydroxytetradecanoyl-[acyl-carrier protein] + UDP-3-O-(3-hydroxytetradecanoyl)-D-glucosamine → acyl carrier protein + proton + UDP-2,3-bis(3-hydroxytetradecanoyl)glucosamine in the cytoplasm. UDP-3-O-(3-hydroxymyristoyl)glucosamine acyltransferase (EC 2.3.1.191), encoded by lpxD [PMI_RS11235].
- 2,3-Bis(3-hydroxytetradecanoyl)-beta-D-glucosaminyl 1-phosphate + UDP-2,3-bis(3-hydroxytetradecanoyl)glucosamine → proton + Lipid A Disaccharide + UDP in the cytoplasm. Lipid A disaccaride synthase (EC 2.4.1.182), encoded by lpxB [WP_004245459.1] or lpxB [PMI_RS11220].
- ATP + Lipid A Disaccharide → ADP + proton + 2,3,23-Tetrakis(beta-hydroxymyristoyl)-D-glucosaminyl-1,6-beta-D-glucosamine 1,4-bisphosphate in the cytoplasm. Tetraacyldisaccharide 4kinase (EC 2.7.1.130), encoded by lpxK [PMI_RS03535] or lpxK [WP_012367713.1].
- Water + UDP-2,3-bis(3-hydroxytetradecanoyl)glucosamine → 2 proton + 2,3-Bis(3-hydroxytetradecanoyl)-beta-D-glucosaminyl 1-phosphate + UMP in the cytoplasm. UDP-sugar hydrolase (EC 3.6.1.45), encoded by PMI_RS10645.

Genes: rfaD, waaA, PMI_RS06965, lpxL, PMI_RS08250, lpxM, PMI_RS15670, gmhB, rfaC, PMI_RS15685, PMI_RS15625, rfaF, rfaQ, kdsB, PMI_RS10815, cdsA, kdsC, kdsA, lpxB, lpxK, lpxD, lpxC, PMI_RS10645